Anaplerotic Reactions in Saccharomyces cerevisiae S288C
Subsystem of Results_151012_ethanol_0.25_iMM904_NADcorrected_1127_FTHFLm_g_m_n_c (tlawrence3/Tasmanian-Devil), a genome-scale metabolic model of Saccharomyces cerevisiae S288C. It holds 6 reactions and 7 genes.
The model file names no subsystems; reactions are grouped by the subsystem or pathway that their identifiers have in BiGG, VMH, KEGG or MetaCyc, so a group may be only a fragment of its pathway.

- Isocitrate -> Glyoxylate + Succinate in the cytosol. Isocitrate lyase (EC 4.1.3.1), encoded by ICL1.
- Acetyl_CoA + Glyoxylate -> Coenzyme_A + L_Malate in the cytosol. Malate synthase (EC 2.3.3.9), encoded by DAL7 or MLS1.
- Oxaloacetate + Propanoyl_CoA -> 2_Methylcitrate + Coenzyme_A in the mitochondrion. 2 methylcitrate synthase (EC 2.3.3.5), encoded by CIT3.
- 2_Methylcitrate <-> methylisocitrate in the mitochondrion. Aconitase  mitochondrial, encoded by PDH1.
- methylisocitrate -> Pyruvate + Succinate in the mitochondrion. Methylisocitrate lyase (EC 4.1.3.30), encoded by ICL2.
- Oxaloacetate -> CO2 + Phosphoenolpyruvate in the cytosol. Phosphoenolpyruvate carboxykinase (EC 4.1.1.49), encoded by PCK1.